One subsystem of Path2Models BMID000000141029, a genome-scale metabolic model of Burkholderia pseudomallei (strain 1710b): 2 reactions and 1 gene.
The model assigns no subsystems; reactions are grouped by the KEGG pathway of their KEGG reaction, so a group may be only a fragment of its pathway. Arrows are two-way because the pipeline did not curate directions.

1. geranyl-diphosphate diphosphate-lyase [(3R)-linalool-forming], EC 4.2.3.26
   Geranyl diphosphate + H2O <-> diphosphate(3-) + (R)-linalool  (intracellular)
   Genes: MetaCyc_GBYB_4017_MONOMER
   KEGG R07632

2. geranyl-diphosphate diphosphate-lyase [(3S)-linalool-forming], EC 4.2.3.-, 4.2.3.25
   Geranyl diphosphate + H2O <-> diphosphate(3-) + (S)-linalool  (intracellular)
   KEGG R07631

Subsystem: Monoterpenoid biosynthesis